Cofactor and Prosthetic Group Biosynthesis in an organism or community that the file does not name (part 2 of 2)
Subsystem of salu_target_model_sco (kaist-sbml/gem), a genome-scale metabolic model of an organism or community that the file does not name. It holds 200 reactions and 198 genes.

- 4-Amino-5-hydroxymethyl-2-methylpyrimidine + UTP → H+ + 4-Amino-2-methyl-5-phosphomethylpyrimidine + UDP in the cytoplasm. hydroxymethylpyrimidine kinase (UTP), encoded by DC74_5694.
- 4-Amino-5-hydroxymethyl-2-methylpyrimidine + GTP → GDP + H+ + 4-Amino-2-methyl-5-phosphomethylpyrimidine in the cytoplasm. hydroxymethylpyrimidine kinase (GTP), encoded by DC74_5694.
- Dihydroneopterin ⇌ Glycolaldehyde + 6-hydroxymethyl dihydropterin in the cytoplasm. dihydroneopterin aldolase reversible (EC 4.1.2.25), encoded by DC74_4570.
- 6-hydroxymethyl dihydropterin + ATP → H+ + AMP + 6-hydroxymethyl-dihydropterin pyrophosphate in the cytoplasm. 6-hydroxymethyl-dihydropterin pyrophosphokinase (EC 2.7.6.3), encoded by DC74_4571.
- H+ + L-Aspartate → beta-Alanine + CO2 in the cytoplasm. aspartate 1-decarboxylase (EC 4.1.1.11, 4.1.1.15), encoded by DC74_5991 and DC74_1434 and DC74_4552.
- beta-Alanine + (R)-Pantoate + ATP → H+ + AMP + Diphosphate + (R)-Pantothenate in the cytoplasm. pantothenate synthase (EC 6.3.2.1), encoded by DC74_4587.
- ATP + (R)-Pantothenate → H+ + ADP + D-4'-Phosphopantothenate in the cytoplasm. pantothenate kinase (EC 2.7.1.33), encoded by DC74_4590.
- D-4'-Phosphopantothenate + L-Cysteine + CTP → H+ + Diphosphate + CMP + N-((R)-4-Phosphopantothenoyl)-L-cysteine in the cytoplasm. phosphopantothenate-cysteine ligase (EC 6.3.2.5), encoded by DC74_1933 or DC74_1932.
- H+ + N-((R)-4-Phosphopantothenoyl)-L-cysteine → Pantetheine 4'-phosphate + CO2 in the cytoplasm. phosphopantothenoylcysteine decarboxylase (EC 4.1.1.36), encoded by DC74_1933 or DC74_1932.
- Fumarate + L-Aspartate → Succinate + Iminoaspartate + H+ in the cytoplasm. L-aspartate oxidase (EC 1.5.99), encoded by DC74_4588 or DC74_5251 or DC74_5044.
- Iminoaspartate + Dihydroxyacetone phosphate → 2 H2O + Phosphate + Quinolinate in the cytoplasm. quinolinate synthase (EC 2.5.1.72), encoded by DC74_2651.
- 2 H+ + Quinolinate + 5-Phospho-alpha-D-ribose 1-diphosphate → Diphosphate + CO2 + Nicotinate D-ribonucleotide in the cytoplasm. nicotinate-nucleotide diphosphorylase (carboxylating) (EC 2.4.2.19), encoded by DC74_4589.
- Nicotinate D-ribonucleotide + 5,6-Dimethylbenzimidazole → H+ + Nicotinate + N1-(5-Phospho-alpha-D-ribosyl)-5,6-dimethylbenzimidazole in the cytoplasm. Nicotinate-nucleotide dimethylbenzimidazole phosphoribosyltransferase (EC 2.4.2.21), encoded by DC74_2668.
- H2O + N1-(5-Phospho-alpha-D-ribosyl)-5,6-dimethylbenzimidazole → N1-(alpha-D-ribosyl)-5,6-dimethylbenzimidazole + Phosphate in the cytoplasm. alpha-ribazole 5-phosphate phosphatase (EC 3.1.3.73), no gene assigned.
- 5-Phospho-alpha-D-ribose 1-diphosphate + H2O + ATP + Nicotinate → Diphosphate + Phosphate + Nicotinate D-ribonucleotide + ADP in the cytoplasm. nicotinic acid mononucleotide pyrophosphorylase (EC 6.3.4.21), encoded by DC74_3350 or DC74_7185.
- L-Aspartate + O2 → H+ + Hydrogen peroxide + Iminoaspartate in the cytoplasm. L-aspartate oxidase (EC 1.4.3.16), encoded by DC74_4588 or DC74_5251 or DC74_5044.
- H+ + Phosphoenolpyruvate + chorismate + Inosine → CO2 + H2O + Phosphate + futalosine + Pyruvate in the cytoplasm. chorismate futalosine-lyase, encoded by DC74_3898.
- H2O + futalosine → Hypoxanthine + de-Hypoxanthine futalosine in the cytoplasm. futalosine hydrolase, encoded by DC74_4819.
- NAD+ + de-Hypoxanthine futalosine → H+ + NADH + Cyclic de-hypoxanthine futalosine in the cytoplasm. de-hypoxanthine futalosine synthase, encoded by DC74_3703 or DC74_3919 or DC74_3894.
- Cyclic de-hypoxanthine futalosine → D-Glyceraldehyde + 1,4-Dihydroxy-6-naphthoate in the cytoplasm. 1,4-dihydroxy-6-naphthoate synthase, encoded by DC74_4818.
- 1,4-Dihydroxy-6-naphthoate → 1,4-Dihydroxy-2-naphthoate in the cytoplasm. 1,4-dihydroxynaphthoate isomerization (hypothetical reaction), no gene assigned.
- S-Adenosyl-L-methionine + cobalt-precorrin 3 → cobalt-precorrin 4 + S-Adenosyl-L-homocysteine in the cytoplasm. cobalt-precorrin-3B C17-methyltransferase (EC 2.1.1.131), encoded by DC74_4105.
- cobalt-precorrin 4 + S-Adenosyl-L-methionine → H+ + cobalt-precorrin 5 + S-Adenosyl-L-homocysteine in the cytoplasm. cobalt-precorrin-4 C11-methyltransferase (EC 2.1.1.133), encoded by DC74_4109.
- cobalt-precorrin 5 + H2O + S-Adenosyl-L-methionine → H+ + cobalt-precorrin 6 + Acetaldehyde + S-Adenosyl-L-homocysteine in the cytoplasm. cobalt-precorrin-5 C1-methyltransferase (EC 2.1.1.-), encoded by DC74_4105.
- cobalt-precorrin 6 + H+ + NADPH → cobalt-dihydro-precorrin 6 + NADP+ in the cytoplasm. cobalt-precorrin-6A reductase (EC 1.3.1.54), encoded by DC74_4106.
- cobalt-precorrin 8 ⇌ Cobyrinic acid in the cytoplasm. cobalt-precorrin-8X methylmutase (EC 5.4.99.60), encoded by DC74_4104.
- 2 L-Glutamine + H2O + Cobyrinic acid + 2 ATP → Diphosphate + 2 ADP + Cob(II)yrinate a,c diamide + H+ + 2 L-Glutamate in the cytoplasm. Cob(II)yrinate a,c-diamide synthase (glutamine-hydrolysing), encoded by DC74_2358.
- H2O + GTP → cyclic pyranopterin monophosphate + Diphosphate in the cytoplasm. cyclic pyranopterin monophosphate synthase (EC 4.1.99.18), encoded by DC74_2321 and DC74_3636.
- D-Ribulose 5-phosphate → H+ + Formate + 3,4-dihydroxy-2-butanone 4-phosphate in the cytoplasm. 3,4-Dihydroxy-2-butanone-4-phosphate synthase (EC 4.1.99.12), encoded by DC74_1893 or DC74_8030.
- 4-(1-D-Ribitylamino)-5-aminouracil + 3,4-dihydroxy-2-butanone 4-phosphate → 6,7-Dimethyl-8-(1-D-ribityl)lumazine + Phosphate + 2 H2O in the cytoplasm. riboflavin synthase (EC 2.5.1.78, 2.5.1.9), encoded by DC74_1892.
- 2 6,7-Dimethyl-8-(1-D-ribityl)lumazine → 4-(1-D-Ribitylamino)-5-aminouracil + Riboflavin in the cytoplasm. riboflavin synthase (EC 2.5.1.9), encoded by DC74_1895.
- H+ + Riboflavin + NADPH → Reduced riboflavin + NADP+ in the cytoplasm. flavin reductase (EC 1.5.1.30, 1.5.1.41), encoded by DC74_6300.
- Riboflavin + ATP → H+ + ADP + FMN in the cytoplasm. riboflavin kinase (EC 2.7.1.26), encoded by DC74_5797.
- H+ + ATP + FMN → FAD + Diphosphate in the cytoplasm. FMN adenylyltransferase (EC 2.7.7.2), encoded by DC74_5797.
- H+ + NADPH + FMN → Reduced FMN + NADP+ in the cytoplasm. FMN reductase (EC 1.5.1.-, 1.5.1.38, 1.5.1.39), encoded by SCO3295 or DC74_6300.
- Reduced FMN + O2 → Dialuric acid + 5,6-Dimethylbenzimidazole + D-Erythrose 4-phosphate in the cytoplasm. 5,6-dimethylbenzimidazole synthase, no gene assigned.
- NAD+ + D-Erythrose 4-phosphate + H2O ⇌ 2 H+ + 4-Phospho-D-erythronate + NADH in the cytoplasm. Erythrose 4-phosphate dehydrogenase (EC 1.2.1.72), encoded by DC74_2420 or DC74_1370 or DC74_2420 or DC74_1370.
- Deamino-NAD+ + H2O → Nicotinate D-ribonucleotide + 2 H+ + AMP in the cytoplasm. Deaminido NAD diphosphatase (EC 3.6.1.22, 3.6.1.9), encoded by DC74_5335.
- ATP + 1-deoxy-D-xylulose → H+ + ADP + 1-deoxy-D-xylulose 5-phosphate in the cytoplasm. 1-Deoxy-D-xylulose kinase (EC 2.7.1), encoded by DC74_6912 or DC74_7741 or DC74_2991.
- H+ + NADPH + FAD → FADH2 + NADP+ in the cytoplasm. FAD reductase (EC 1.5.1.30, 1.5.1.45), encoded by DC74_6300.
- GDP + ATP → Guanosine 3',5'-bis(diphosphate) + AMP + H+ in the cytoplasm. GDP diphosphokinase (EC 2.7.6.5), encoded by DC74_1969 or DC74_5879.
- H2O + Guanosine 3',5'-bis(diphosphate) → Diphosphate + GDP in the cytoplasm. guanosine-3',5'-bis(diphosphate) 3'-diphosphatase (EC 3.1.7.2), encoded by DC74_1969 or DC74_5879.
- H2O + Reduced glutathione → Cys-Gly + L-Glutamate in the cytoplasm. glutathione hydralase, encoded by DC74_6470 or DC74_6451 or DC74_6470 or DC74_6451.
- GTP + H2O → Formate + 2-Amino-4-hydroxy-6-(erythro-1,2,3-trihydroxypropyl)dihydropteridine triphosphate + H+ in the cytoplasm. GTP cyclohydrolase I (EC 3.5.4.16), encoded by DC74_6653 or DC74_4565.
- 2-Amino-4-hydroxy-6-(erythro-1,2,3-trihydroxypropyl)dihydropteridine triphosphate + 3 H2O → 2 H+ + Dihydroneopterin + 3 Phosphate in the cytoplasm. alkaline phosphatase (Dihydroneopterin) (EC 3.1.3.1), encoded by SCO0828 or DC74_7197 or SCO2286.
- Dihydroneopterin ⇌ Dihydromonapterin in the cytoplasm. Dihydroneopterin epimerase, encoded by DC74_4570.
- 3 H2O + GTP → Formate + Diphosphate + 2,5-Diamino-6-(ribosylamino)-4-(3H)-pyrimidinone 5'-phosphate + 2 H+ in the cytoplasm. GTP cyclohydrolase II (25drapp) (EC 3.5.4.25), encoded by DC74_1893 or DC74_8030.
- H2O + 2,5-Diamino-6-(ribosylamino)-4-(3H)-pyrimidinone 5'-phosphate + H+ → Ammonium + 5-Amino-6-(5'-phosphoribosylamino)uracil in the cytoplasm. diaminohydroxyphosphoribosylaminopryrimidine deaminase (25drapp) (EC 3.5.4.26), encoded by DC74_1896.
- H+ + 5-Amino-6-(5'-phosphoribosylamino)uracil + NADPH → 5-Amino-6-(5'-phosphoribitylamino)uracil + NADP+ in the cytoplasm. 5-amino-6-(5-phosphoribosylamino)uracil reductase (EC 1.1.1.193), encoded by DC74_1896 or DC74_8042 or DC74_8043.
- 5-Amino-6-(5'-phosphoribitylamino)uracil + H2O → Phosphate + 4-(1-D-Ribitylamino)-5-aminouracil in the cytoplasm. pyrimidine phosphatase (EC 3.1.3.-, 3.1.3.104), no gene assigned.
- 2 H2O + GTP → Diphosphate + 2-Amino-5-formylamino-6-(5-phospho-D-ribosylamino)pyrimidin-4(3H)-one + H+ in the cytoplasm. GTP cyclohydrolase III (2a5farapp), encoded by DC74_1893.
- ATP + GTP → Guanosine 3'-diphosphate 5'-triphosphate + H+ + AMP in the cytoplasm. GTP diphosphokinase (EC 2.7.6.5), encoded by DC74_1969 or DC74_5879.
- Guanosine 3'-diphosphate 5'-triphosphate + H2O → Diphosphate + GTP in the cytoplasm. guanosine 3'-diphosphate 5'-triphosphate 3'-diphosphatase (EC 3.1.7.2), encoded by DC74_1969 or DC74_5879.
- H2O + Guanosine 3'-diphosphate 5'-triphosphate → Guanosine 3',5'-bis(diphosphate) + Phosphate + H+ in the cytoplasm. guanosine-5'-triphosphate,3'-diphosphate diphosphatase (EC 3.6.1.11, 3.6.1.40), encoded by DC74_3537.
- UDP-N-acetyl-D-glucosamine + H2O + 1L-myo-Inositol 1-phosphate → H+ + Phosphate + UDP + 1D-myo-inositol 2-Acetamido-2-deoxy-D-glucopyranoside in the cytoplasm. 1L-myo-inositol 2-Acetamido-2-deoxy-D-glucopyranoside synthesis (UDP-GlcNAc), encoded by DC74_4731.
- H2O + 1D-myo-inositol 2-Acetamido-2-deoxy-D-glucopyranoside → Acetate + 1D-myo-inositol 2-deoxy-D-glucopyranoside in the cytoplasm. 1L-myo-inositol 2-Acetamido-2-deoxy-D-glucopyranoside deacetylase, encoded by DC74_5269 or DC74_212.
- 1D-myo-inositol 2-deoxy-D-glucopyranoside + L-Cysteine + ATP → Diphosphate + 2 H+ + cys-1D-myo-inositol 2-deoxy-D-glucopyranoside + AMP in the cytoplasm. cys-1L-myo-inositol 2-deoxy-D-glucopyranoside synthase, encoded by DC74_2143 or DC74_4743.
- Acetyl-CoA + cys-1D-myo-inositol 2-deoxy-D-glucopyranoside → mycothiol (reduced) + CoA in the cytoplasm. mycothiol synthase, encoded by DC74_4724.
- Lipoate + ATP → lipoyl-AMP + Diphosphate in the cytoplasm. Lipoate-ATP adenylate transferase (EC 2.7.7.63, 6.3.1.20), encoded by DC74_6467.
- lipoyl-AMP → H+ + lipoate (protein bound) + AMP in the cytoplasm. Lipoyl-adenylate protein ligase, encoded by DC74_6467.
- Octanoyl-ACP (n-C8:0ACP) + H+ → octanoate (protein bound) + acyl carrier protein in the cytoplasm. Lipoyl(octanoyl) transferase, encoded by DC74_2685.
- S-Adenosyl-L-methionine + Malonyl-[acyl-carrier protein] → Malonyl-[acyl-carrier protein] methyl ester + S-Adenosyl-L-homocysteine in the cytoplasm. Malonyl-[ACP] methyltransferase, no gene assigned.
- H+ + Malonyl-[acyl-carrier protein] methyl ester + Malonyl-[acyl-carrier protein] → CO2 + acyl carrier protein + 3-Oxo-glutaryl-[acyl-carrier protein] methyl ester in the cytoplasm. 3-Oxo-glutaryl-[ACP] methyl ester synthase, encoded by DC74_6590 or DC74_622 or DC74_6012 or DC74_4644 or DC74_4642 or DC74_7144 or DC74_1544 or DC74_7576 or DC74_2880 or DC74_6590 or DC74_622 or DC74_6012 or DC74_4644 or DC74_4642 or DC74_7144 or DC74_1544 or DC74_7576 or DC74_7915 or DC74_2880 or DC74_6591.
- H+ + NADPH + 3-Oxo-glutaryl-[acyl-carrier protein] methyl ester → NADP+ + 3-Hydroxyglutaryl-[acyl-carrier protein] methyl ester in the cytoplasm. 3-Oxo-glutaryl-[ACP] methyl ester reductase, encoded by DC74_8114 or DC74_1564 or DC74_4647 or DC74_6596 or DC74_428 or DC74_7660 or DC74_605 or DC74_3017 or DC74_7615 or DC74_987 or DC74_7320 or DC74_6593 or DC74_2783 or DC74_194 or DC74_8114 or DC74_1564 or DC74_2314 or DC74_7606 or DC74_7527 or DC74_4648 or DC74_4647 or DC74_1847 or DC74_2362 or DC74_7660 or DC74_3601 or DC74_7615 or DC74_987 or DC74_7320 or DC74_1570 or DC74_125 or DC74_7437 or DC74_7633 or DC74_2338 or DC74_8114 or DC74_6596 or DC74_7660 or DC74_605 or DC74_3017 or DC74_987 or DC74_7320.
- 3-Hydroxyglutaryl-[acyl-carrier protein] methyl ester → H2O + Enoylglutaryl-[acyl-carrier protein] methyl ester in the cytoplasm. 3-Oxo-glutaryl-[ACP] methyl ester dehydratase (EC 4.2.1.59), no gene assigned.
- Enoylglutaryl-[acyl-carrier protein] methyl ester + NADPH + H+ → Glutaryl-[acyl-carrier protein] methyl ester + NADP+ in the cytoplasm. Enoylglutaryl-[ACP] methyl ester reductase (EC 1.3.1.10), encoded by DC74_2313.
- H+ + Malonyl-[acyl-carrier protein] + Glutaryl-[acyl-carrier protein] methyl ester → acyl carrier protein + 3-Oxo-pimeloyl-[acyl-carrier protein] methyl ester + CO2 in the cytoplasm. 3-Oxo-pimeloyl-[ACP] methyl ester synthase, encoded by DC74_6590 or DC74_622 or DC74_6012 or DC74_4644 or DC74_4642 or DC74_7144 or DC74_1544 or DC74_7576 or DC74_2880 or DC74_6590 or DC74_622 or DC74_6012 or DC74_4644 or DC74_4642 or DC74_7144 or DC74_1544 or DC74_7576 or DC74_7915 or DC74_2880 or DC74_6591.
- 3-Oxo-pimeloyl-[acyl-carrier protein] methyl ester + NADPH + H+ → NADP+ + 3-Hydroxypimeloyl-[acyl-carrier protein] methyl ester in the cytoplasm. 3-Oxo-pimeloyl-[ACP] methyl ester reductase, encoded by DC74_8114 or DC74_1564 or DC74_4647 or DC74_6596 or DC74_428 or DC74_7660 or DC74_605 or DC74_3017 or DC74_7615 or DC74_987 or DC74_7320 or DC74_6593 or DC74_2783 or DC74_194 or DC74_8114 or DC74_1564 or DC74_2314 or DC74_7606 or DC74_7527 or DC74_4648 or DC74_4647 or DC74_1847 or DC74_2362 or DC74_7660 or DC74_3601 or DC74_7615 or DC74_987 or DC74_7320 or DC74_1570 or DC74_125 or DC74_7437 or DC74_7633 or DC74_2338 or DC74_8114 or DC74_6596 or DC74_7660 or DC74_605 or DC74_3017 or DC74_987 or DC74_7320.
- 3-Hydroxypimeloyl-[acyl-carrier protein] methyl ester → H2O + Enoylpimeloyl-[acyl-carrier protein] methyl ester in the cytoplasm. 3-Oxo-pimeloyl-[ACP] methyl ester dehydratase (EC 4.2.1.59), no gene assigned.
- H+ + NADPH + Enoylpimeloyl-[acyl-carrier protein] methyl ester → Pimeloyl-[acyl-carrier protein] methyl ester + NADP+ in the cytoplasm. Enoylpimeloyl-[ACP] methyl ester reductase (EC 1.3.1.10), encoded by DC74_2313.
- Pimeloyl-[acyl-carrier protein] methyl ester + H2O → Methanol + Pimeloyl-[acyl-carrier protein] in the cytoplasm. Pimeloyl-[ACP] methyl ester esterase (EC 3.1.1.85), no gene assigned.
- 3-Methyl-2-oxobutanoate + H2O + 5,10-Methylenetetrahydrofolate → 2-Dehydropantoate + 5,6,7,8-Tetrahydrofolate in the cytoplasm. 3-methyl-2-oxobutanoate hydroxymethyltransferase (EC 2.1.2.11), encoded by DC74_2733.
- H+ + 2-Dehydropantoate + NADPH → NADP+ + (R)-Pantoate in the cytoplasm. 2-dehydropantoate 2-reductase (EC 1.1.1.169), encoded by SCO6562.
- H2O + NAD+ → NMN + 2 H+ + AMP in the cytoplasm. NAD diphosphatase (EC 3.6.1.22, 3.6.1.9), encoded by DC74_5335.
- H+ + NMN + ATP → NAD+ + Diphosphate in the cytoplasm. nicotinamide-nucleotide adenylyltransferase (EC 2.7.7.1, 2.7.7.18), encoded by DC74_3108.
- NAD+ + ATP → H+ + ADP + NADP+ in the cytoplasm. NAD kinase (EC 2.7.1.23), encoded by DC74_2273.
- Deamino-NAD+ + ATP + Ammonium → H+ + AMP + Diphosphate + NAD+ in the cytoplasm. NAD synthase (nh3) (EC 6.3.1.5, 6.3.5.1), encoded by DC74_5583.
- Deamino-NAD+ + H2O + L-Glutamine + ATP → H+ + AMP + Diphosphate + NAD+ + L-Glutamate in the cytoplasm. NAD synthase (glutamine-hydrolysing) (EC 6.3.5.1), encoded by DC74_2728.
- H2O + Nicotinamide → Ammonium + Nicotinate in the cytoplasm. nicotinamidase (EC 3.5.1.19), encoded by DC74_3351.
- H+ + octanoate (n-C8:0) + ATP → Diphosphate + AMP + octanoate (protein bound) in the cytoplasm. Octanoate non-lipoylated apo domain ligase, encoded by DC74_6467.
- peptidyl carrier protein (redO) + H2O → Pantetheine 4'-phosphate + apoprotein + H+ in the cytoplasm. peptidyl-carrier-protein phosphodiesterase (redO), encoded by DC74_4178.
- Pyridoxine 5'-phosphate + O2 → Pyridoxal 5'-phosphate + Hydrogen peroxide in the cytoplasm. pyridoxine 5'-phosphate oxidase (EC 1.4.3.5), encoded by DC74_4859.
- Dihydroxyacetone phosphate + L-Glutamine + D-Ribulose 5-phosphate → H+ + 3 H2O + Pyridoxal 5'-phosphate + L-Glutamate + Phosphate in the cytoplasm. Pyridoxal 5-phosphate synthase, encoded by DC74_1978 and DC74_1979.
- L-Threonine + ATP → H+ + L-Threonine O-3-phosphate + ADP in the cytoplasm. threonine-phosphate synthase, no gene assigned.
- L-Threonine O-3-phosphate + H+ → CO2 + D-1-Aminopropan-2-ol O-phosphate in the cytoplasm. threonine-phosphate decarboxylase, no gene assigned.
- L-Tyrosine + S-Adenosyl-L-methionine + NADPH → H+ + NADP+ + p-Cresol + L-Methionine + 5'-Deoxyadenosine + dehydroglycine in the cytoplasm. tyrosine lyase (EC 4.1.99.19), encoded by DC74_2592.
- H2O + acyl carrier protein (specific to actinorhodin PKS) → Pantetheine 4'-phosphate + apoprotein [acyl carrier protein] (ACT) + H+ in the cytoplasm. acyl-carrier-protein phosphodiesterase (actinorhodin), encoded by DC74_4178.
- CoA + apoprotein [acyl carrier protein] (ACT) → Adenosine 3',5'-bisphosphate + H+ + acyl carrier protein (specific to actinorhodin PKS) in the cytoplasm. acyl-carrier protein synthase (actinorhodin), encoded by DC74_3786.
- H2O + acyl carrier protein (specific to CDA) → Pantetheine 4'-phosphate + H+ + apoprotein [acyl carrier protein] (CDA) in the cytoplasm. acyl-carrier-protein phosphodiesterase (calcium-dependent antibiotics), encoded by DC74_4178.
- CoA + apoprotein [acyl carrier protein] (CDA) → H+ + acyl carrier protein (specific to CDA) + Adenosine 3',5'-bisphosphate in the cytoplasm. acyl-carrier protein synthase (calcium-dependent antibiotics), encoded by DC74_6098 or DC74_4635 or DC74_6006.
- acyl carrier protein (specific to RED(redL)) + H2O → apoprotein [acyl carrier protein] (RED - redL) + Pantetheine 4'-phosphate + H+ in the cytoplasm. acyl-carrier-protein phosphodiesterase (redL), encoded by DC74_4178.
- CoA + apoprotein [acyl carrier protein] (RED - redL) → acyl carrier protein (specific to RED(redL)) + H+ + Adenosine 3',5'-bisphosphate in the cytoplasm. acyl-carrier protein synthase (redL), encoded by DC74_3786.
- acyl carrier protein (specific to RED(redN)) + H2O → H+ + apoprotein [acyl carrier protein] (RED - redN) + Pantetheine 4'-phosphate in the cytoplasm. acyl-carrier-protein phosphodiesterase (redN), encoded by DC74_4178.
- CoA + apoprotein [acyl carrier protein] (RED - redN) → acyl carrier protein (specific to RED(redN)) + H+ + Adenosine 3',5'-bisphosphate in the cytoplasm. acyl-carrier protein synthase (redN), encoded by DC74_3786.
- H2O + acyl carrier protein (specific to RED(redQ)) → H+ + apoprotein [acyl carrier protein] (RED - redQ) + Pantetheine 4'-phosphate in the cytoplasm. acyl-carrier-protein phosphodiesterase (redQ), encoded by DC74_4178.
- CoA + apoprotein [acyl carrier protein] (RED - redQ) → H+ + acyl carrier protein (specific to RED(redQ)) + Adenosine 3',5'-bisphosphate in the cytoplasm. acyl-carrier protein synthase (redQ), encoded by DC74_3786.